One subsystem of AGORA2 Bacteroides nov ERR2221300, a genome-scale metabolic model of Bacteroides nov ERR2221300, version 2.01: 15 reactions and 12 genes.

1. L-aspartate oxidase, EC 1.4.3.16
   L-aspartate + H2O + O2 → Hydrogen peroxide + Ammonium + Oxaloacetate  (cytosol)
   Genes: ERR2221300.contigs.RAST.CDS.3820
   MetaNetX MNXR81763

2. L-aspartate oxidase, EC 1.4.3.16
   L-aspartate + Fumarate → H+ + Iminoaspartate + Succinate  (cytosol)

3. quinolinate synthase, EC 4.1.99.-
   Dihydroxyacetone phosphate + Iminoaspartate → 2 H2O + phosphate + quinolinate(2-)  (cytosol)
   Genes: ERR2221300.contigs.RAST.CDS.3805
   MetaNetX MNXR84092

4. Nicotinate-Nucleotide Diphosphorylase (Carboxylating), EC 2.4.2.19
   2 H+ + 5-Phospho-alpha-D-ribose 1-diphosphate + quinolinate(2-) → CO2 + Nicotinate D-ribonucleotide + Diphosphate  (cytosol)
   Genes: ERR2221300.contigs.RAST.CDS.3574
   Rhea 12736; KEGG R03348; MetaNetX MNXR101980

5. Nicotinate-Nucleotide Adenylyltransferase, EC 2.7.7.1, 2.7.7.18
   ATP + H+ + Nicotinate D-ribonucleotide → Deamino-NAD+ + Diphosphate  (cytosol)
   Genes: ERR2221300.contigs.RAST.CDS.2166
   Rhea 22863; KEGG R03005; MetaNetX MNXR101978

6. NAD synthase (nh3), EC 6.3.1.5, 6.3.5.1
   ATP + Deamino-NAD+ + Ammonium → AMP + H+ + NAD+ + Diphosphate  (cytosol)
   Genes: ERR2221300.contigs.RAST.CDS.2715
   Rhea 21191; KEGG R00189; MetaNetX MNXR101897

7. NAD Synthase (Glutamine-Hydrolysing), EC 6.3.5.1
   ATP + Deamino-NAD+ + L-glutamine + H2O → AMP + L-glutamate + H+ + NAD+ + Diphosphate  (cytosol)
   Genes: ERR2221300.contigs.RAST.CDS.2715
   Rhea 24387; KEGG R00257; MetaNetX MNXR97678

8. Nicotinate-nucleotide dimethylbenzimidazole phosphoribosyltransferase, EC 2.4.2.21
   5,6-Dimethylbenzimidazole + Nicotinate D-ribonucleotide → N1-(5-Phospho-alpha-D-ribosyl)-5,6-dimethylbenzimidazole + H+ + Nicotinate  (cytosol)
   MetaNetX MNXR3837

9. NAPRTase, EC 2.4.2.11
   H+ + Nicotinate + 5-Phospho-alpha-D-ribose 1-diphosphate → Nicotinate D-ribonucleotide + Diphosphate  (cytosol)
   Genes: ERR2221300.contigs.RAST.CDS.3020
   MetaNetX MNXR101910

10. Nicotinate D-Ribonucleotide Phosphohydrolase, EC 3.1.3.-, 3.1.3.5
   H2O + Nicotinate D-ribonucleotide → Nicotinate D-ribonucleoside + phosphate  (cytosol)
   Genes: ERR2221300.contigs.RAST.CDS.856 or ERR2221300.contigs.RAST.CDS.3698 or ERR2221300.contigs.RAST.CDS.857
   Rhea 30938; KEGG R03346; MetaNetX MNXR102027

11. nucleotide phosphatase, EC 2.4.2.1
   H+ + Nicotinate + alpha-D-Ribose 1-phosphate ⇌ Nicotinate D-ribonucleoside + phosphate  (cytosol)
   Genes: ERR2221300.contigs.RAST.CDS.1929 or ERR2221300.contigs.RAST.CDS.189
   MetaNetX MNXR3856

12. L-aspartate oxidase, EC 1.4.3.16
   L-aspartate + O2 → Hydrogen peroxide + H+ + Iminoaspartate  (cytosol)
   Genes: ERR2221300.contigs.RAST.CDS.3820
   MetaNetX MNXR81767

13. NAD Kinase, EC 2.7.1.23
   ATP + NAD+ → ADP + H+ + NADP+  (cytosol)
   Genes: ERR2221300.contigs.RAST.CDS.3422
   Rhea 18632; KEGG R00104; MetaNetX MNXR101882

14. NAD kinase (dTTP), EC 2.7.1.23
   dTTP + NAD+ → dTDP + H+ + NADP+  (cytosol)
   Genes: ERR2221300.contigs.RAST.CDS.3422
   MetaNetX MNXR94325

15. Purine-Nucleoside Phosphorylase, EC 2.4.2.-, 2.4.2.1
   phosphate + N-Ribosylnicotinamide ⇌ H+ + Nicotinamide + alpha-D-Ribose 1-phosphate  (cytosol)
   Genes: ERR2221300.contigs.RAST.CDS.189 or ERR2221300.contigs.RAST.CDS.1929
   KEGG R02294; MetaNetX MNXR103048

Genes: ERR2221300.contigs.RAST.CDS.3820, ERR2221300.contigs.RAST.CDS.3422, ERR2221300.contigs.RAST.CDS.2715, ERR2221300.contigs.RAST.CDS.3020, ERR2221300.contigs.RAST.CDS.2166, ERR2221300.contigs.RAST.CDS.3574, ERR2221300.contigs.RAST.CDS.1929, ERR2221300.contigs.RAST.CDS.189, ERR2221300.contigs.RAST.CDS.856, ERR2221300.contigs.RAST.CDS.3698, ERR2221300.contigs.RAST.CDS.857, ERR2221300.contigs.RAST.CDS.3805

Subsystem: NAD metabolism